iNovo_hypo_demeth_2022 (GLBRC/iNovo): Pentose phosphate pathway
Organism: an organism or community that the file does not name
12 reactions and 12 genes.
The model file names no subsystems; reactions are grouped by the subsystem or pathway that their identifiers have in BiGG, VMH, KEGG or MetaCyc, so a group may be only a fragment of its pathway.

1. D-Ribose 1,5-phosphomutase
   alpha-D-Ribose 1-phosphate ⇌ D-Ribose 5-phosphate  (cytosol)
   Genes: SARO_RS08300

2. ATP:D-ribose-5-phosphate diphosphotransferase
   ATP + D-Ribose 5-phosphate ⇌ Adenosine 5'-monophosphate + -Phospho-alpha-D-ribose 1-diphosphate  (cytosol)
   Genes: SARO_RS04850 or SARO_RS18785

3. D-ribose-5-phosphate aldose-ketose-isomerase
   D-Ribose 5-phosphate ⇌ D-Ribulose 5-phosphate  (cytosol)
   Genes: SARO_RS11265

4. D-Ribulose-5-phosphate 3-epimerase
   D-Ribulose 5-phosphate ⇌ D-Xylulose 5-phosphate  (cytosol)
   Genes: SARO_RS00520

5. sedoheptulose-7-phosphate:D-glyceraldehyde-3-phosphate glycolaldehyde transferase
   Sedoheptulose 7-phosphate + D-Glyceraldehyde 3-phosphate ⇌ D-Ribose 5-phosphate + D-Xylulose 5-phosphate  (cytosol)
   Genes: SARO_RS09875

6. beta D-Fructose 6-phosphate:D-glyceraldehyde-3-phosphate glycolaldehyde transferase
   beta-D-Fructose 6-phosphate + D-Glyceraldehyde 3-phosphate ⇌ D-Erythrose 4-phosphate + D-Xylulose 5-phosphate  (cytosol)
   Genes: SARO_RS09875

7. sedoheptulose-7-phosphate:D-glyceraldehyde-3-phosphate glyceronetransferase
   Sedoheptulose 7-phosphate + D-Glyceraldehyde 3-phosphate ⇌ D-Erythrose 4-phosphate + beta-D-Fructose 6-phosphate  (cytosol)
   Genes: SARO_RS09875

8. ATP:2-dehydro-3-deoxy-D-gluconate 6-phosphotransferase
   ATP + 2-Dehydro-3-deoxy-D-gluconate → ADP + 2-Dehydro-3-deoxy-6-phospho-D-gluconate  (cytosol)
   Genes: SARO_RS18455 or SARO_RS19240

9. D-glyceraldehyde-3-phosphate-lyase (pyruvate-forming)
   2-Dehydro-3-deoxy-6-phospho-D-gluconate ⇌ D-Glyceraldehyde 3-phosphate + Pyruvate  (cytosol)
   Genes: SARO_RS12945

10. beta-D-glucose-6-phosphate:NADP+ 1-oxoreductase
   beta-D-Glucose 6-phosphate + NADP+ → D-Glucono-1,5-lactone 6-phosphate + NADPH + H+  (cytosol)
   Genes: SARO_RS09480

11. 6-Phospho-D-glucono-1,5-lactone lactonohydrolase
   D-Glucono-1,5-lactone 6-phosphate + H2O → 6-Phospho-D-gluconate  (cytosol)
   Genes: SARO_RS09485

12. 6-Phospho-D-gluconate hydro-lyase(2-dehydro-3-deoxy-6-phospho-D-gluconate-forming)
   6-Phospho-D-gluconate → 2-Dehydro-3-deoxy-6-phospho-D-gluconate + H2O  (cytosol)
   Genes: SARO_RS09490